Carnitine shuttle (mitochondrial) in Homo sapiens (part 2 of 2)
Subsystem of ecModel_batch (SysBioChalmers/EnzymeConstrained_humanModels), a genome-scale metabolic model of Homo sapiens. It holds 425 reactions and 6 genes.

reaction | equation | compartment | EC | gene rule | PMID
(No1) | 7.215e-06 prot_P43155 [extracellular] + pmet_HMR_2732 [mitochondria] -> CoA [mitochondria] + docosahexaenoylcarnitine [mitochondria] | several | - | CRAT | -
(reversible) (arm) | CoA + docosahexaenoylcarnitine -> pmet_HMR_2732_REV | mitochondria | - | CRAT or CPT2 | -
(reversible) (No1) | 7.215e-06 prot_P43155 [extracellular] + pmet_HMR_2732_REV [mitochondria] -> (4Z,7Z,10Z,13Z,16Z,19Z)-docosahexaenoyl-CoA [mitochondria] + L-carnitine [mitochondria] | several | - | CRAT | -
(arm) | (11Z,14Z,17Z)-eicosatrienoyl-CoA + L-carnitine -> pmet_HMR_2735 | mitochondria | - | CRAT or CPT2 | -
(No1) | 7.215e-06 prot_P43155 [extracellular] + pmet_HMR_2735 [mitochondria] -> (11Z,14Z,17Z)-eicosatrienoylcarnitine [mitochondria] + CoA [mitochondria] | several | - | CRAT | -
(reversible) (arm) | (11Z,14Z,17Z)-eicosatrienoylcarnitine + CoA -> pmet_HMR_2735_REV | mitochondria | - | CRAT or CPT2 | -
(reversible) (No1) | 7.215e-06 prot_P43155 [extracellular] + pmet_HMR_2735_REV [mitochondria] -> (11Z,14Z,17Z)-eicosatrienoyl-CoA [mitochondria] + L-carnitine [mitochondria] | several | - | CRAT | -
(arm) | 13,16,19-docosatrienoyl-CoA + L-carnitine -> pmet_HMR_2738 | mitochondria | - | CRAT or CPT2 | -
(No1) | 7.215e-06 prot_P43155 [extracellular] + pmet_HMR_2738 [mitochondria] -> 13,16,19-docosatrienoylcarnitine [mitochondria] + CoA [mitochondria] | several | - | CRAT | -
(reversible) (arm) | 13,16,19-docosatrienoylcarnitine + CoA -> pmet_HMR_2738_REV | mitochondria | - | CRAT or CPT2 | -
(reversible) (No1) | 7.215e-06 prot_P43155 [extracellular] + pmet_HMR_2738_REV [mitochondria] -> 13,16,19-docosatrienoyl-CoA [mitochondria] + L-carnitine [mitochondria] | several | - | CRAT | -
(arm) | 10,13,16,19-docosatetraenoyl-CoA + L-carnitine -> pmet_HMR_2741 | mitochondria | - | CRAT or CPT2 | -
(No1) | 7.215e-06 prot_P43155 [extracellular] + pmet_HMR_2741 [mitochondria] -> 10,13,16,19-docosatetraenoylcarnitine [mitochondria] + CoA [mitochondria] | several | - | CRAT | -
(reversible) (arm) | 10,13,16,19-docosatetraenoylcarnitine + CoA -> pmet_HMR_2741_REV | mitochondria | - | CRAT or CPT2 | -
(reversible) (No1) | 7.215e-06 prot_P43155 [extracellular] + pmet_HMR_2741_REV [mitochondria] -> 10,13,16,19-docosatetraenoyl-CoA [mitochondria] + L-carnitine [mitochondria] | several | - | CRAT | -
(arm) | (7Z,10Z,13Z,16Z)-docosatetraenoyl-CoA + L-carnitine -> pmet_HMR_2761 | mitochondria | - | CRAT or CPT2 | -
(No1) | 7.215e-06 prot_P43155 [extracellular] + pmet_HMR_2761 [mitochondria] -> CoA [mitochondria] + ocosatetraenoylcarnitine [mitochondria] | several | - | CRAT | -
(reversible) (arm) | CoA + ocosatetraenoylcarnitine -> pmet_HMR_2761_REV | mitochondria | - | CRAT or CPT2 | -
(reversible) (No1) | 7.215e-06 prot_P43155 [extracellular] + pmet_HMR_2761_REV [mitochondria] -> (7Z,10Z,13Z,16Z)-docosatetraenoyl-CoA [mitochondria] + L-carnitine [mitochondria] | several | - | CRAT | -
(arm) | (4Z,7Z,10Z,13Z,16Z)-docosapentaenoyl-CoA + L-carnitine -> pmet_HMR_2766 | mitochondria | - | CRAT or CPT2 | -
(No1) | 7.215e-06 prot_P43155 [extracellular] + pmet_HMR_2766 [mitochondria] -> (4Z,7Z,10Z,13Z,16Z)-docosapentaenoylcarnitine [mitochondria] + CoA [mitochondria] | several | - | CRAT | -
(reversible) (arm) | (4Z,7Z,10Z,13Z,16Z)-docosapentaenoylcarnitine + CoA -> pmet_HMR_2766_REV | mitochondria | - | CRAT or CPT2 | -
(reversible) (No1) | 7.215e-06 prot_P43155 [extracellular] + pmet_HMR_2766_REV [mitochondria] -> (4Z,7Z,10Z,13Z,16Z)-docosapentaenoyl-CoA [mitochondria] + L-carnitine [mitochondria] | several | - | CRAT | -
(arm) | (11Z,14Z)-eicosadienoyl-CoA + L-carnitine -> pmet_HMR_2770 | mitochondria | - | CRAT or CPT2 | -
(No1) | 7.215e-06 prot_P43155 [extracellular] + pmet_HMR_2770 [mitochondria] -> CoA [mitochondria] + eicosadienoylcarnitine [mitochondria] | several | - | CRAT | -
(reversible) (arm) | CoA + eicosadienoylcarnitine -> pmet_HMR_2770_REV | mitochondria | - | CRAT or CPT2 | -
(reversible) (No1) | 7.215e-06 prot_P43155 [extracellular] + pmet_HMR_2770_REV [mitochondria] -> (11Z,14Z)-eicosadienoyl-CoA [mitochondria] + L-carnitine [mitochondria] | several | - | CRAT | -
(arm) | (13Z,16Z)-docosadienoyl-CoA + L-carnitine -> pmet_HMR_2773 | mitochondria | - | CRAT or CPT2 | -
(No1) | 7.215e-06 prot_P43155 [extracellular] + pmet_HMR_2773 [mitochondria] -> (13Z,16Z)-docosadienoylcarnitine [mitochondria] + CoA [mitochondria] + H+ [mitochondria] | several | - | CRAT | -
(reversible) (arm) | (13Z,16Z)-docosadienoylcarnitine + CoA + H+ -> pmet_HMR_2773_REV | mitochondria | - | CRAT or CPT2 | -
(reversible) (No1) | 7.215e-06 prot_P43155 [extracellular] + pmet_HMR_2773_REV [mitochondria] -> (13Z,16Z)-docosadienoyl-CoA [mitochondria] + L-carnitine [mitochondria] | several | - | CRAT | -
(arm) | 10,13,16-docosatrienoyl-CoA + L-carnitine -> pmet_HMR_2776 | mitochondria | - | CRAT or CPT2 | -
(No1) | 7.215e-06 prot_P43155 [extracellular] + pmet_HMR_2776 [mitochondria] -> 10,13,16-docosatrienoylcarnitine [mitochondria] + CoA [mitochondria] | several | - | CRAT | -
(reversible) (arm) | 10,13,16-docosatrienoylcarnitine + CoA -> pmet_HMR_2776_REV | mitochondria | - | CRAT or CPT2 | -
(reversible) (No1) | 7.215e-06 prot_P43155 [extracellular] + pmet_HMR_2776_REV [mitochondria] -> 10,13,16-docosatrienoyl-CoA [mitochondria] + L-carnitine [mitochondria] | several | - | CRAT | -
(reversible) (arm) | butyryl-CoA + L-carnitine -> pmet_HMR_0161_REV | mitochondria | - | CRAT or CPT2 | -
(reversible) (No1) | 7.215e-06 prot_P43155 [extracellular] + pmet_HMR_0161_REV [mitochondria] -> CoA [mitochondria] + O-butanoylcarnitine [mitochondria] | several | - | CRAT | -
(arm) | CoA + O-butanoylcarnitine -> pmet_HMR_0161 | mitochondria | - | CRAT or CPT2 | -
(No1) | pmet_HMR_0161 [mitochondria] + 7.215e-06 prot_P43155 [extracellular] -> butyryl-CoA [mitochondria] + L-carnitine [mitochondria] | several | - | CRAT | -
(reversible) (No1) | L-carnitine [mitochondria] + octanoyl-CoA [mitochondria] + 0.00075689 prot_Q9UKG9 [extracellular] -> CoA [mitochondria] + L-octanoylcarnitine [mitochondria] | several | - | CROT | -
(reversible) | L-carnitine [cytosol] + L-octanoylcarnitine [mitochondria] -> L-carnitine [mitochondria] + L-octanoylcarnitine [cytosol] | several | - | SLC25A20 | -
(reversible) (arm) | acetyl-CoA + L-carnitine -> pmet_HMR_2593_REV | mitochondria | - | CRAT or CPT2 | -
(reversible) (No1) | 7.215e-06 prot_P43155 [extracellular] + pmet_HMR_2593_REV [mitochondria] -> CoA [mitochondria] + O-acetylcarnitine [mitochondria] | several | - | CRAT | -
(arm) | CoA + O-acetylcarnitine -> pmet_HMR_2593 | mitochondria | - | CRAT or CPT2 | -
(No1) | 7.215e-06 prot_P43155 [extracellular] + pmet_HMR_2593 [mitochondria] -> acetyl-CoA [mitochondria] + L-carnitine [mitochondria] | several | - | CRAT | -
(reversible) (arm) | L-carnitine + propanoyl-CoA -> pmet_HMR_2598_REV | mitochondria | - | CRAT or CPT2 | -
(reversible) (No1) | 7.215e-06 prot_P43155 [extracellular] + pmet_HMR_2598_REV [mitochondria] -> CoA [mitochondria] + O-propanoylcarnitine [mitochondria] | several | - | CRAT | -
(arm) | CoA + O-propanoylcarnitine -> pmet_HMR_2598 | mitochondria | - | CRAT or CPT2 | -
(No1) | 7.215e-06 prot_P43155 [extracellular] + pmet_HMR_2598 [mitochondria] -> L-carnitine [mitochondria] + propanoyl-CoA [mitochondria] | several | - | CRAT | -
(reversible) (arm) | L-carnitine + malonyl-CoA -> pmet_HMR_2601_REV | mitochondria | - | CRAT or CPT2 | -
(reversible) (No1) | 7.215e-06 prot_P43155 [extracellular] + pmet_HMR_2601_REV [mitochondria] -> CoA [mitochondria] + malonyl-carnitin [mitochondria] | several | - | CRAT | -
(arm) | CoA + malonyl-carnitin -> pmet_HMR_2601 | mitochondria | - | CRAT or CPT2 | -
(No1) | 7.215e-06 prot_P43155 [extracellular] + pmet_HMR_2601 [mitochondria] -> L-carnitine [mitochondria] + malonyl-CoA [mitochondria] | several | - | CRAT | -
(reversible) (arm) | L-carnitine + tridecanoyl-CoA -> pmet_HMR_2607_REV | mitochondria | - | CRAT or CPT2 | -
(reversible) (No1) | 7.215e-06 prot_P43155 [extracellular] + pmet_HMR_2607_REV [mitochondria] -> CoA [mitochondria] + tridecanoylcarnitine [mitochondria] | several | - | CRAT | -
(arm) | CoA + tridecanoylcarnitine -> pmet_HMR_2607 | mitochondria | - | CRAT or CPT2 | -
(No1) | 7.215e-06 prot_P43155 [extracellular] + pmet_HMR_2607 [mitochondria] -> L-carnitine [mitochondria] + tridecanoyl-CoA [mitochondria] | several | - | CRAT | -
(reversible) (arm) | L-carnitine + myristoyl-CoA -> pmet_HMR_2610_REV | mitochondria | - | CRAT or CPT2 | -
(reversible) (No1) | 7.215e-06 prot_P43155 [extracellular] + pmet_HMR_2610_REV [mitochondria] -> CoA [mitochondria] + tetradecanoylcarnitine [mitochondria] | several | - | CRAT | -
(arm) | CoA + tetradecanoylcarnitine -> pmet_HMR_2610 | mitochondria | - | CRAT or CPT2 | -
(No1) | 7.215e-06 prot_P43155 [extracellular] + pmet_HMR_2610 [mitochondria] -> L-carnitine [mitochondria] + myristoyl-CoA [mitochondria] | several | - | CRAT | -
(reversible) (arm) | L-carnitine + pentadecanoyl-CoA -> pmet_HMR_2625_REV | mitochondria | - | CRAT or CPT2 | -
(reversible) (No1) | 7.215e-06 prot_P43155 [extracellular] + pmet_HMR_2625_REV [mitochondria] -> CoA [mitochondria] + pentadecanoylcarnitine [mitochondria] | several | - | CRAT | -
(arm) | CoA + pentadecanoylcarnitine -> pmet_HMR_2625 | mitochondria | - | CRAT or CPT2 | -
(No1) | 7.215e-06 prot_P43155 [extracellular] + pmet_HMR_2625 [mitochondria] -> L-carnitine [mitochondria] + pentadecanoyl-CoA [mitochondria] | several | - | CRAT | -
(reversible) (arm) | L-carnitine + palmitoyl-CoA -> pmet_HMR_2630_REV | mitochondria | - | CRAT or CPT2 | -
(reversible) (No1) | 7.215e-06 prot_P43155 [extracellular] + pmet_HMR_2630_REV [mitochondria] -> CoA [mitochondria] + L-palmitoylcarnitine [mitochondria] | several | - | CRAT | -
(arm) | CoA + L-palmitoylcarnitine -> pmet_HMR_2630 | mitochondria | - | CRAT or CPT2 | -
(No1) | 7.215e-06 prot_P43155 [extracellular] + pmet_HMR_2630 [mitochondria] -> L-carnitine [mitochondria] + palmitoyl-CoA [mitochondria] | several | - | CRAT | -
(reversible) (arm) | L-carnitine + palmitoleoyl-CoA -> pmet_HMR_2640_REV | mitochondria | - | CRAT or CPT2 | -
(reversible) (No1) | 7.215e-06 prot_P43155 [extracellular] + pmet_HMR_2640_REV [mitochondria] -> CoA [mitochondria] + palmitoleoyl-carnitine [mitochondria] | several | - | CRAT | -
(arm) | CoA + palmitoleoyl-carnitine -> pmet_HMR_2640 | mitochondria | - | CRAT or CPT2 | -
(No1) | 7.215e-06 prot_P43155 [extracellular] + pmet_HMR_2640 [mitochondria] -> L-carnitine [mitochondria] + palmitoleoyl-CoA [mitochondria] | several | - | CRAT | -
(reversible) (arm) | L-carnitine + stearoyl-CoA -> pmet_HMR_2656_REV | mitochondria | - | CRAT or CPT2 | -
(reversible) (No1) | 7.215e-06 prot_P43155 [extracellular] + pmet_HMR_2656_REV [mitochondria] -> CoA [mitochondria] + stearoylcarnitine [mitochondria] | several | - | CRAT | -
(arm) | CoA + stearoylcarnitine -> pmet_HMR_2656 | mitochondria | - | CRAT or CPT2 | -
(No1) | 7.215e-06 prot_P43155 [extracellular] + pmet_HMR_2656 [mitochondria] -> L-carnitine [mitochondria] + stearoyl-CoA [mitochondria] | several | - | CRAT | -
(reversible) (arm) | cis-vaccenoyl-CoA + L-carnitine -> pmet_HMR_2662_REV | mitochondria | - | CRAT or CPT2 | -
(reversible) (No1) | 7.215e-06 prot_P43155 [extracellular] + pmet_HMR_2662_REV [mitochondria] -> CoA [mitochondria] + octadecenoylcarnitine(7) [mitochondria] | several | - | CRAT | -
(arm) | CoA + octadecenoylcarnitine(7) -> pmet_HMR_2662 | mitochondria | - | CRAT or CPT2 | -
(No1) | 7.215e-06 prot_P43155 [extracellular] + pmet_HMR_2662 [mitochondria] -> cis-vaccenoyl-CoA [mitochondria] + L-carnitine [mitochondria] | several | - | CRAT | -
(reversible) (arm) | L-carnitine + oleoyl-CoA -> pmet_HMR_2665_REV | mitochondria | - | CRAT or CPT2 | -
(reversible) (No1) | 7.215e-06 prot_P43155 [extracellular] + pmet_HMR_2665_REV [mitochondria] -> CoA [mitochondria] + L-oleoylcarnitine [mitochondria] | several | - | CRAT | -
(arm) | CoA + L-oleoylcarnitine -> pmet_HMR_2665 | mitochondria | - | CRAT or CPT2 | -
(No1) | 7.215e-06 prot_P43155 [extracellular] + pmet_HMR_2665 [mitochondria] -> L-carnitine [mitochondria] + oleoyl-CoA [mitochondria] | several | - | CRAT | -
(reversible) (arm) | L-carnitine + nonadecanoyl-CoA -> pmet_HMR_2677_REV | mitochondria | - | CRAT or CPT2 | -
(reversible) (No1) | 7.215e-06 prot_P43155 [extracellular] + pmet_HMR_2677_REV [mitochondria] -> CoA [mitochondria] + nonadecanoylcarnitine [mitochondria] | several | - | CRAT | -
(arm) | CoA + nonadecanoylcarnitine -> pmet_HMR_2677 | mitochondria | - | CRAT or CPT2 | -
(No1) | 7.215e-06 prot_P43155 [extracellular] + pmet_HMR_2677 [mitochondria] -> L-carnitine [mitochondria] + nonadecanoyl-CoA [mitochondria] | several | - | CRAT | -
(reversible) (arm) | eicosanoyl-CoA + L-carnitine -> pmet_HMR_2680_REV | mitochondria | - | CRAT or CPT2 | -
(reversible) (No1) | 7.215e-06 prot_P43155 [extracellular] + pmet_HMR_2680_REV [mitochondria] -> CoA [mitochondria] + eicosanoylcarnitine [mitochondria] | several | - | CRAT | -
(arm) | CoA + eicosanoylcarnitine -> pmet_HMR_2680 | mitochondria | - | CRAT or CPT2 | -
(No1) | 7.215e-06 prot_P43155 [extracellular] + pmet_HMR_2680 [mitochondria] -> eicosanoyl-CoA [mitochondria] + L-carnitine [mitochondria] | several | - | CRAT | -
(reversible) (arm) | heneicosanoyl-CoA + L-carnitine -> pmet_HMR_2701_REV | mitochondria | - | CRAT or CPT2 | -
(reversible) (No1) | 7.215e-06 prot_P43155 [extracellular] + pmet_HMR_2701_REV [mitochondria] -> CoA [mitochondria] + heneicosanoylcarnitine [mitochondria] | several | - | CRAT | -
(arm) | CoA + heneicosanoylcarnitine -> pmet_HMR_2701 | mitochondria | - | CRAT or CPT2 | -
(No1) | 7.215e-06 prot_P43155 [extracellular] + pmet_HMR_2701 [mitochondria] -> heneicosanoyl-CoA [mitochondria] + L-carnitine [mitochondria] | several | - | CRAT | -
(reversible) (arm) | docosanoyl-CoA + L-carnitine -> pmet_HMR_2704_REV | mitochondria | - | CRAT or CPT2 | -
(reversible) (No1) | 7.215e-06 prot_P43155 [extracellular] + pmet_HMR_2704_REV [mitochondria] -> CoA [mitochondria] + docosanoylcarnitine [mitochondria] | several | - | CRAT | -
(arm) | CoA + docosanoylcarnitine -> pmet_HMR_2704 | mitochondria | - | CRAT or CPT2 | -
(No1) | 7.215e-06 prot_P43155 [extracellular] + pmet_HMR_2704 [mitochondria] -> docosanoyl-CoA [mitochondria] + L-carnitine [mitochondria] | several | - | CRAT | -
(reversible) (arm) | L-carnitine + linolenoyl-CoA -> pmet_HMR_2713_REV | mitochondria | - | CRAT or CPT2 | -
(reversible) (No1) | 7.215e-06 prot_P43155 [extracellular] + pmet_HMR_2713_REV [mitochondria] -> CoA [mitochondria] + octadecatrienoylcarnitine [mitochondria] | several | - | CRAT | -
(arm) | CoA + octadecatrienoylcarnitine -> pmet_HMR_2713 | mitochondria | - | CRAT or CPT2 | -
(No1) | 7.215e-06 prot_P43155 [extracellular] + pmet_HMR_2713 [mitochondria] -> L-carnitine [mitochondria] + linolenoyl-CoA [mitochondria] | several | - | CRAT | -
(reversible) (arm) | gamma-linolenoyl-CoA + L-carnitine -> pmet_HMR_2750_REV | mitochondria | - | CRAT or CPT2 | -
(reversible) (No1) | 7.215e-06 prot_P43155 [extracellular] + pmet_HMR_2750_REV [mitochondria] -> CoA [mitochondria] + gamma-linolenoylcarnitine [mitochondria] | several | - | CRAT | -
(arm) | CoA + gamma-linolenoylcarnitine -> pmet_HMR_2750 | mitochondria | - | CRAT or CPT2 | -
(No1) | 7.215e-06 prot_P43155 [extracellular] + pmet_HMR_2750 [mitochondria] -> gamma-linolenoyl-CoA [mitochondria] + L-carnitine [mitochondria] | several | - | CRAT | -
(reversible) (arm) | dihomo-gamma-linolenoyl-CoA + L-carnitine -> pmet_HMR_2754_REV | mitochondria | - | CRAT or CPT2 | -
(reversible) (No1) | 7.215e-06 prot_P43155 [extracellular] + pmet_HMR_2754_REV [mitochondria] -> CoA [mitochondria] + eicosatrienoylcarnitine [mitochondria] | several | - | CRAT | -
(arm) | CoA + eicosatrienoylcarnitine -> pmet_HMR_2754 | mitochondria | - | CRAT or CPT2 | -
(No1) | 7.215e-06 prot_P43155 [extracellular] + pmet_HMR_2754 [mitochondria] -> dihomo-gamma-linolenoyl-CoA [mitochondria] + L-carnitine [mitochondria] | several | - | CRAT | -
(reversible) (arm) | arachidonyl-CoA + L-carnitine -> pmet_HMR_2758_REV | mitochondria | - | CRAT or CPT2 | -
(reversible) (No1) | 7.215e-06 prot_P43155 [extracellular] + pmet_HMR_2758_REV [mitochondria] -> arachidonyl-carnitine [mitochondria] + CoA [mitochondria] | several | - | CRAT | -
(arm) | arachidonyl-carnitine + CoA -> pmet_HMR_2758 | mitochondria | - | CRAT or CPT2 | -
(No1) | 7.215e-06 prot_P43155 [extracellular] + pmet_HMR_2758 [mitochondria] -> arachidonyl-CoA [mitochondria] + L-carnitine [mitochondria] | several | - | CRAT | -
(No2) | 0.0057438 prot_P23786 [extracellular] + pmet_HMR_2758 [mitochondria] -> arachidonyl-CoA [mitochondria] + L-carnitine [mitochondria] | several | - | CPT2 | -
(reversible) (No2) | 0.0057438 prot_P23786 [extracellular] + pmet_HMR_2758_REV [mitochondria] -> arachidonyl-carnitine [mitochondria] + CoA [mitochondria] | several | - | CPT2 | -
(No2) | 0.0057438 prot_P23786 [extracellular] + pmet_HMR_2754 [mitochondria] -> dihomo-gamma-linolenoyl-CoA [mitochondria] + L-carnitine [mitochondria] | several | - | CPT2 | -
(reversible) (No2) | 0.0057438 prot_P23786 [extracellular] + pmet_HMR_2754_REV [mitochondria] -> CoA [mitochondria] + eicosatrienoylcarnitine [mitochondria] | several | - | CPT2 | -
(No2) | 0.0057438 prot_P23786 [extracellular] + pmet_HMR_2750 [mitochondria] -> gamma-linolenoyl-CoA [mitochondria] + L-carnitine [mitochondria] | several | - | CPT2 | -
(reversible) (No2) | 0.0057438 prot_P23786 [extracellular] + pmet_HMR_2750_REV [mitochondria] -> CoA [mitochondria] + gamma-linolenoylcarnitine [mitochondria] | several | - | CPT2 | -
(No2) | 0.0057438 prot_P23786 [extracellular] + pmet_HMR_2713 [mitochondria] -> L-carnitine [mitochondria] + linolenoyl-CoA [mitochondria] | several | - | CPT2 | -
(reversible) (No2) | 0.0057438 prot_P23786 [extracellular] + pmet_HMR_2713_REV [mitochondria] -> CoA [mitochondria] + octadecatrienoylcarnitine [mitochondria] | several | - | CPT2 | -
(No2) | 0.0057438 prot_P23786 [extracellular] + pmet_HMR_2704 [mitochondria] -> docosanoyl-CoA [mitochondria] + L-carnitine [mitochondria] | several | - | CPT2 | -
(reversible) (No2) | 0.0057438 prot_P23786 [extracellular] + pmet_HMR_2704_REV [mitochondria] -> CoA [mitochondria] + docosanoylcarnitine [mitochondria] | several | - | CPT2 | -
(No2) | 0.0057438 prot_P23786 [extracellular] + pmet_HMR_2701 [mitochondria] -> heneicosanoyl-CoA [mitochondria] + L-carnitine [mitochondria] | several | - | CPT2 | -
(reversible) (No2) | 0.0057438 prot_P23786 [extracellular] + pmet_HMR_2701_REV [mitochondria] -> CoA [mitochondria] + heneicosanoylcarnitine [mitochondria] | several | - | CPT2 | -
(No2) | 0.0057438 prot_P23786 [extracellular] + pmet_HMR_2680 [mitochondria] -> eicosanoyl-CoA [mitochondria] + L-carnitine [mitochondria] | several | - | CPT2 | -
(reversible) (No2) | 0.0057438 prot_P23786 [extracellular] + pmet_HMR_2680_REV [mitochondria] -> CoA [mitochondria] + eicosanoylcarnitine [mitochondria] | several | - | CPT2 | -
(No2) | 0.0057438 prot_P23786 [extracellular] + pmet_HMR_2677 [mitochondria] -> L-carnitine [mitochondria] + nonadecanoyl-CoA [mitochondria] | several | - | CPT2 | -
(reversible) (No2) | 0.0057438 prot_P23786 [extracellular] + pmet_HMR_2677_REV [mitochondria] -> CoA [mitochondria] + nonadecanoylcarnitine [mitochondria] | several | - | CPT2 | -
(No2) | 0.0057438 prot_P23786 [extracellular] + pmet_HMR_2665 [mitochondria] -> L-carnitine [mitochondria] + oleoyl-CoA [mitochondria] | several | - | CPT2 | -
(reversible) (No2) | 0.0057438 prot_P23786 [extracellular] + pmet_HMR_2665_REV [mitochondria] -> CoA [mitochondria] + L-oleoylcarnitine [mitochondria] | several | - | CPT2 | -
(No2) | 0.0057438 prot_P23786 [extracellular] + pmet_HMR_2662 [mitochondria] -> cis-vaccenoyl-CoA [mitochondria] + L-carnitine [mitochondria] | several | - | CPT2 | -
(reversible) (No2) | 0.0057438 prot_P23786 [extracellular] + pmet_HMR_2662_REV [mitochondria] -> CoA [mitochondria] + octadecenoylcarnitine(7) [mitochondria] | several | - | CPT2 | -
(No2) | 0.0057438 prot_P23786 [extracellular] + pmet_HMR_2656 [mitochondria] -> L-carnitine [mitochondria] + stearoyl-CoA [mitochondria] | several | - | CPT2 | -
(reversible) (No2) | 0.0057438 prot_P23786 [extracellular] + pmet_HMR_2656_REV [mitochondria] -> CoA [mitochondria] + stearoylcarnitine [mitochondria] | several | - | CPT2 | -
(No2) | 0.0057438 prot_P23786 [extracellular] + pmet_HMR_2640 [mitochondria] -> L-carnitine [mitochondria] + palmitoleoyl-CoA [mitochondria] | several | - | CPT2 | -
(reversible) (No2) | 0.0057438 prot_P23786 [extracellular] + pmet_HMR_2640_REV [mitochondria] -> CoA [mitochondria] + palmitoleoyl-carnitine [mitochondria] | several | - | CPT2 | -
(No2) | 0.0057438 prot_P23786 [extracellular] + pmet_HMR_2630 [mitochondria] -> L-carnitine [mitochondria] + palmitoyl-CoA [mitochondria] | several | - | CPT2 | -
(reversible) (No2) | 0.0057438 prot_P23786 [extracellular] + pmet_HMR_2630_REV [mitochondria] -> CoA [mitochondria] + L-palmitoylcarnitine [mitochondria] | several | - | CPT2 | -
(No2) | 0.0057438 prot_P23786 [extracellular] + pmet_HMR_2625 [mitochondria] -> L-carnitine [mitochondria] + pentadecanoyl-CoA [mitochondria] | several | - | CPT2 | -
(reversible) (No2) | 0.0057438 prot_P23786 [extracellular] + pmet_HMR_2625_REV [mitochondria] -> CoA [mitochondria] + pentadecanoylcarnitine [mitochondria] | several | - | CPT2 | -
(No2) | 0.0057438 prot_P23786 [extracellular] + pmet_HMR_2610 [mitochondria] -> L-carnitine [mitochondria] + myristoyl-CoA [mitochondria] | several | - | CPT2 | -
(reversible) (No2) | 0.0057438 prot_P23786 [extracellular] + pmet_HMR_2610_REV [mitochondria] -> CoA [mitochondria] + tetradecanoylcarnitine [mitochondria] | several | - | CPT2 | -
(No2) | 0.0057438 prot_P23786 [extracellular] + pmet_HMR_2607 [mitochondria] -> L-carnitine [mitochondria] + tridecanoyl-CoA [mitochondria] | several | - | CPT2 | -
(reversible) (No2) | 0.0057438 prot_P23786 [extracellular] + pmet_HMR_2607_REV [mitochondria] -> CoA [mitochondria] + tridecanoylcarnitine [mitochondria] | several | - | CPT2 | -
(No2) | 0.0057438 prot_P23786 [extracellular] + pmet_HMR_2601 [mitochondria] -> L-carnitine [mitochondria] + malonyl-CoA [mitochondria] | several | - | CPT2 | -
(reversible) (No2) | 0.0057438 prot_P23786 [extracellular] + pmet_HMR_2601_REV [mitochondria] -> CoA [mitochondria] + malonyl-carnitin [mitochondria] | several | - | CPT2 | -
(No2) | 0.0057438 prot_P23786 [extracellular] + pmet_HMR_2598 [mitochondria] -> L-carnitine [mitochondria] + propanoyl-CoA [mitochondria] | several | - | CPT2 | -
(reversible) (No2) | 0.0057438 prot_P23786 [extracellular] + pmet_HMR_2598_REV [mitochondria] -> CoA [mitochondria] + O-propanoylcarnitine [mitochondria] | several | - | CPT2 | -
(No2) | 0.0057438 prot_P23786 [extracellular] + pmet_HMR_2593 [mitochondria] -> acetyl-CoA [mitochondria] + L-carnitine [mitochondria] | several | - | CPT2 | -
(reversible) (No2) | 0.0057438 prot_P23786 [extracellular] + pmet_HMR_2593_REV [mitochondria] -> CoA [mitochondria] + O-acetylcarnitine [mitochondria] | several | - | CPT2 | -
(No1) | CoA [mitochondria] + L-octanoylcarnitine [mitochondria] + 0.00075689 prot_Q9UKG9 [extracellular] -> L-carnitine [mitochondria] + octanoyl-CoA [mitochondria] | several | - | CROT | -
(No2) | pmet_HMR_0161 [mitochondria] + 0.0057438 prot_P23786 [extracellular] -> butyryl-CoA [mitochondria] + L-carnitine [mitochondria] | several | - | CPT2 | -
(reversible) (No2) | 0.0057438 prot_P23786 [extracellular] + pmet_HMR_0161_REV [mitochondria] -> CoA [mitochondria] + O-butanoylcarnitine [mitochondria] | several | - | CPT2 | -
(reversible) (No2) | 0.0057438 prot_P23786 [extracellular] + pmet_HMR_2776_REV [mitochondria] -> 10,13,16-docosatrienoyl-CoA [mitochondria] + L-carnitine [mitochondria] | several | - | CPT2 | -
(No2) | 0.0057438 prot_P23786 [extracellular] + pmet_HMR_2776 [mitochondria] -> 10,13,16-docosatrienoylcarnitine [mitochondria] + CoA [mitochondria] | several | - | CPT2 | -
(reversible) (No2) | 0.0057438 prot_P23786 [extracellular] + pmet_HMR_2773_REV [mitochondria] -> (13Z,16Z)-docosadienoyl-CoA [mitochondria] + L-carnitine [mitochondria] | several | - | CPT2 | -
(No2) | 0.0057438 prot_P23786 [extracellular] + pmet_HMR_2773 [mitochondria] -> (13Z,16Z)-docosadienoylcarnitine [mitochondria] + CoA [mitochondria] + H+ [mitochondria] | several | - | CPT2 | -
(reversible) (No2) | 0.0057438 prot_P23786 [extracellular] + pmet_HMR_2770_REV [mitochondria] -> (11Z,14Z)-eicosadienoyl-CoA [mitochondria] + L-carnitine [mitochondria] | several | - | CPT2 | -
(No2) | 0.0057438 prot_P23786 [extracellular] + pmet_HMR_2770 [mitochondria] -> CoA [mitochondria] + eicosadienoylcarnitine [mitochondria] | several | - | CPT2 | -
(reversible) (No2) | 0.0057438 prot_P23786 [extracellular] + pmet_HMR_2766_REV [mitochondria] -> (4Z,7Z,10Z,13Z,16Z)-docosapentaenoyl-CoA [mitochondria] + L-carnitine [mitochondria] | several | - | CPT2 | -
(No2) | 0.0057438 prot_P23786 [extracellular] + pmet_HMR_2766 [mitochondria] -> (4Z,7Z,10Z,13Z,16Z)-docosapentaenoylcarnitine [mitochondria] + CoA [mitochondria] | several | - | CPT2 | -
(reversible) (No2) | 0.0057438 prot_P23786 [extracellular] + pmet_HMR_2761_REV [mitochondria] -> (7Z,10Z,13Z,16Z)-docosatetraenoyl-CoA [mitochondria] + L-carnitine [mitochondria] | several | - | CPT2 | -
(No2) | 0.0057438 prot_P23786 [extracellular] + pmet_HMR_2761 [mitochondria] -> CoA [mitochondria] + ocosatetraenoylcarnitine [mitochondria] | several | - | CPT2 | -
(reversible) (No2) | 0.0057438 prot_P23786 [extracellular] + pmet_HMR_2741_REV [mitochondria] -> 10,13,16,19-docosatetraenoyl-CoA [mitochondria] + L-carnitine [mitochondria] | several | - | CPT2 | -
(No2) | 0.0057438 prot_P23786 [extracellular] + pmet_HMR_2741 [mitochondria] -> 10,13,16,19-docosatetraenoylcarnitine [mitochondria] + CoA [mitochondria] | several | - | CPT2 | -
(reversible) (No2) | 0.0057438 prot_P23786 [extracellular] + pmet_HMR_2738_REV [mitochondria] -> 13,16,19-docosatrienoyl-CoA [mitochondria] + L-carnitine [mitochondria] | several | - | CPT2 | -
(No2) | 0.0057438 prot_P23786 [extracellular] + pmet_HMR_2738 [mitochondria] -> 13,16,19-docosatrienoylcarnitine [mitochondria] + CoA [mitochondria] | several | - | CPT2 | -
(reversible) (No2) | 0.0057438 prot_P23786 [extracellular] + pmet_HMR_2735_REV [mitochondria] -> (11Z,14Z,17Z)-eicosatrienoyl-CoA [mitochondria] + L-carnitine [mitochondria] | several | - | CPT2 | -
(No2) | 0.0057438 prot_P23786 [extracellular] + pmet_HMR_2735 [mitochondria] -> (11Z,14Z,17Z)-eicosatrienoylcarnitine [mitochondria] + CoA [mitochondria] | several | - | CPT2 | -
(reversible) (No2) | 0.0057438 prot_P23786 [extracellular] + pmet_HMR_2732_REV [mitochondria] -> (4Z,7Z,10Z,13Z,16Z,19Z)-docosahexaenoyl-CoA [mitochondria] + L-carnitine [mitochondria] | several | - | CPT2 | -
(No2) | 0.0057438 prot_P23786 [extracellular] + pmet_HMR_2732 [mitochondria] -> CoA [mitochondria] + docosahexaenoylcarnitine [mitochondria] | several | - | CPT2 | -
(reversible) (No2) | 0.0057438 prot_P23786 [extracellular] + pmet_HMR_2729_REV [mitochondria] -> (7Z,10Z,13Z,16Z,19Z)-docosapentaenoyl-CoA [mitochondria] + L-carnitine [mitochondria] | several | - | CPT2 | -
(No2) | 0.0057438 prot_P23786 [extracellular] + pmet_HMR_2729 [mitochondria] -> (7Z,10Z,13Z,16Z,19Z)-docosapentaenoylcarnitine [mitochondria] + CoA [mitochondria] | several | - | CPT2 | -
(reversible) (No2) | 0.0057438 prot_P23786 [extracellular] + pmet_HMR_2724_REV [mitochondria] -> (5Z,8Z,11Z,14Z,17Z)-eicosapentaenoyl-CoA [mitochondria] + L-carnitine [mitochondria] | several | - | CPT2 | -
(No2) | 0.0057438 prot_P23786 [extracellular] + pmet_HMR_2724 [mitochondria] -> (5Z,8Z,11Z,14Z,17Z)-eicosapentaenoylcarnitine [mitochondria] + CoA [mitochondria] | several | - | CPT2 | -
(reversible) (No2) | 0.0057438 prot_P23786 [extracellular] + pmet_HMR_2719_REV [mitochondria] -> (8Z,11Z,14Z,17Z)-eicosatetraenoyl-CoA [mitochondria] + L-carnitine [mitochondria] | several | - | CPT2 | -
(No2) | 0.0057438 prot_P23786 [extracellular] + pmet_HMR_2719 [mitochondria] -> (8Z,11Z,14Z,17Z)-eicosatetraenoylcarnitine [mitochondria] + CoA [mitochondria] | several | - | CPT2 | -
(reversible) (No2) | 0.0057438 prot_P23786 [extracellular] + pmet_HMR_2716_REV [mitochondria] -> (6Z,9Z,12Z,15Z)-octadecatetraenoyl-CoA [mitochondria] + L-carnitine [mitochondria] | several | - | CPT2 | -
(No2) | 0.0057438 prot_P23786 [extracellular] + pmet_HMR_2716 [mitochondria] -> (6Z,9Z,12Z,15Z)-octadecatetraenoylcarnitine [mitochondria] + CoA [mitochondria] | several | - | CPT2 | -
(reversible) (No2) | 0.0057438 prot_P23786 [extracellular] + pmet_HMR_2710_REV [mitochondria] -> (11Z)-docosenoyl-CoA [mitochondria] + L-carnitine [mitochondria] | several | - | CPT2 | -
(No2) | 0.0057438 prot_P23786 [extracellular] + pmet_HMR_2710 [mitochondria] -> CoA [mitochondria] + docosenoylcarnitine(11) [mitochondria] | several | - | CPT2 | -
(reversible) (No2) | 0.0057438 prot_P23786 [extracellular] + pmet_HMR_2707_REV [mitochondria] -> (13Z)-docosenoyl-CoA [mitochondria] + L-carnitine [mitochondria] | several | - | CPT2 | -
(No2) | 0.0057438 prot_P23786 [extracellular] + pmet_HMR_2707 [mitochondria] -> CoA [mitochondria] + docosenoylcarnitine [mitochondria] | several | - | CPT2 | -
(reversible) (No2) | 0.0057438 prot_P23786 [extracellular] + pmet_HMR_2697_REV [mitochondria] -> (5Z,8Z,11Z)-eicosatrienoyl-CoA [mitochondria] + L-carnitine [mitochondria] | several | - | CPT2 | -
(No2) | 0.0057438 prot_P23786 [extracellular] + pmet_HMR_2697 [mitochondria] -> (5Z,8Z,11Z)-eicosatrienoylcarnitine [mitochondria] + CoA [mitochondria] | several | - | CPT2 | -
(reversible) (No2) | 0.0057438 prot_P23786 [extracellular] + pmet_HMR_2692_REV [mitochondria] -> (8Z,11Z)-eicosadienoyl-CoA [mitochondria] + L-carnitine [mitochondria] | several | - | CPT2 | -
(No2) | 0.0057438 prot_P23786 [extracellular] + pmet_HMR_2692 [mitochondria] -> (8Z,11Z)-eicosadienoylcarnitine [mitochondria] + CoA [mitochondria] | several | - | CPT2 | -
(reversible) (No2) | 0.0057438 prot_P23786 [extracellular] + pmet_HMR_2689_REV [mitochondria] -> 9-eicosenoyl-CoA [mitochondria] + L-carnitine [mitochondria] | several | - | CPT2 | -
(No2) | 0.0057438 prot_P23786 [extracellular] + pmet_HMR_2689 [mitochondria] -> CoA [mitochondria] + eicosenoylcarnitine(11) [mitochondria] | several | - | CPT2 | -
(reversible) (No2) | 0.0057438 prot_P23786 [extracellular] + pmet_HMR_2686_REV [mitochondria] -> (11Z)-eicosenoyl-CoA [mitochondria] + L-carnitine [mitochondria] | several | - | CPT2 | -
(No2) | 0.0057438 prot_P23786 [extracellular] + pmet_HMR_2686 [mitochondria] -> CoA [mitochondria] + eicosenoylcarnitine(9) [mitochondria] | several | - | CPT2 | -
(reversible) (No2) | 0.0057438 prot_P23786 [extracellular] + pmet_HMR_2683_REV [mitochondria] -> (13Z)-eicosenoyl-CoA [mitochondria] + L-carnitine [mitochondria] | several | - | CPT2 | -
(No2) | 0.0057438 prot_P23786 [extracellular] + pmet_HMR_2683 [mitochondria] -> CoA [mitochondria] + eicosenoylcarnitine(7) [mitochondria] | several | - | CPT2 | -
(reversible) (No2) | 0.0057438 prot_P23786 [extracellular] + pmet_HMR_2674_REV [mitochondria] -> (6Z,9Z)-octadecadienoyl-CoA [mitochondria] + L-carnitine [mitochondria] | several | - | CPT2 | -
(No2) | 0.0057438 prot_P23786 [extracellular] + pmet_HMR_2674 [mitochondria] -> (6Z,9Z)-octadecadienoylcarnitine [mitochondria] + CoA [mitochondria] | several | - | CPT2 | -
(reversible) (No2) | 0.0057438 prot_P23786 [extracellular] + pmet_HMR_2671_REV [mitochondria] -> (7Z)-octadecenoyl-CoA [mitochondria] + L-carnitine [mitochondria] | several | - | CPT2 | -
(No2) | 0.0057438 prot_P23786 [extracellular] + pmet_HMR_2671 [mitochondria] -> CoA [mitochondria] + octadecenoylcarnitine(11) [mitochondria] | several | - | CPT2 | -
(reversible) (No2) | 0.0057438 prot_P23786 [extracellular] + pmet_HMR_2668_REV [mitochondria] -> (9E)-octadecenoyl-CoA [mitochondria] + L-carnitine [mitochondria] | several | - | CPT2 | -
(No2) | 0.0057438 prot_P23786 [extracellular] + pmet_HMR_2668 [mitochondria] -> (9E)-octadecenoylcarnitine [mitochondria] + CoA [mitochondria] | several | - | CPT2 | -
(reversible) (No2) | 0.0057438 prot_P23786 [extracellular] + pmet_HMR_2659_REV [mitochondria] -> (13Z)-octadecenoyl-CoA [mitochondria] + L-carnitine [mitochondria] | several | - | CPT2 | -
(No2) | 0.0057438 prot_P23786 [extracellular] + pmet_HMR_2659 [mitochondria] -> CoA [mitochondria] + octadecenoylcarnitine(5) [mitochondria] | several | - | CPT2 | -
(reversible) (No2) | 0.0057438 prot_P23786 [extracellular] + pmet_HMR_2653_REV [mitochondria] -> 9-heptadecenoyl-CoA [mitochondria] + L-carnitine [mitochondria] | several | - | CPT2 | -
(No2) | 0.0057438 prot_P23786 [extracellular] + pmet_HMR_2653 [mitochondria] -> CoA [mitochondria] + heptadecenoylcarnitine(8) [mitochondria] | several | - | CPT2 | -
(reversible) (No2) | 0.0057438 prot_P23786 [extracellular] + pmet_HMR_2622_REV [mitochondria] -> 5-tetradecenoyl-CoA [mitochondria] + L-carnitine [mitochondria] | several | - | CPT2 | -
(No2) | 0.0057438 prot_P23786 [extracellular] + pmet_HMR_2622 [mitochondria] -> CoA [mitochondria] + tetradecenoylcarnitine(9) [mitochondria] | several | - | CPT2 | -
(reversible) (No2) | 0.0057438 prot_P23786 [extracellular] + pmet_HMR_2618_REV [mitochondria] -> (7Z)-tetradecenoyl-CoA [mitochondria] + L-carnitine [mitochondria] | several | - | CPT2 | -
(No2) | 0.0057438 prot_P23786 [extracellular] + pmet_HMR_2618 [mitochondria] -> CoA [mitochondria] + tetradecenoylcarnitine(7) [mitochondria] | several | - | CPT2 | -
(reversible) (No2) | 0.0057438 prot_P23786 [extracellular] + pmet_HMR_2613_REV [mitochondria] -> (9E)-tetradecenoyl-CoA [mitochondria] + L-carnitine [mitochondria] | several | - | CPT2 | -
(No2) | 0.0057438 prot_P23786 [extracellular] + pmet_HMR_2613 [mitochondria] -> CoA [mitochondria] + tetradecenoylcarnitine(5) [mitochondria] | several | - | CPT2 | -
(arm) | CoA + linoleic-carnitine -> pmet_HMR_2745 | mitochondria | - | CRAT or CPT2 | -
(No1) | 7.215e-06 prot_P43155 [extracellular] + pmet_HMR_2745 [mitochondria] -> L-carnitine [mitochondria] + linoleoyl-CoA [mitochondria] | several | - | CRAT | -
(No2) | 0.0057438 prot_P23786 [extracellular] + pmet_HMR_2745 [mitochondria] -> L-carnitine [mitochondria] + linoleoyl-CoA [mitochondria] | several | - | CPT2 | -
(reversible) (No2) | 0.0057438 prot_P23786 [extracellular] + pmet_HMR_2650_REV [mitochondria] -> (10Z)-heptadecenoyl-CoA [mitochondria] + L-carnitine [mitochondria] | several | - | CPT2 | -
(No2) | 0.0057438 prot_P23786 [extracellular] + pmet_HMR_2646 [mitochondria] -> heptadecanoyl-CoA [mitochondria] + L-carnitine [mitochondria] | several | - | CPT2 | -
(reversible) (No2) | 0.0057438 prot_P23786 [extracellular] + pmet_HMR_2635_REV [mitochondria] -> 7-hexadecenoyl-CoA [mitochondria] + L-carnitine [mitochondria] | several | - | CPT2 | -
(No2) | 0.0057438 prot_P23786 [extracellular] + pmet_HMR_2604 [mitochondria] -> lauroyl-CoA [mitochondria] + L-carnitine [mitochondria] | several | - | CPT2 | -